KBase model GCF_000227705.2, a genome-scale metabolic model of Thermobacillus composti KWC4: subsystems with one or two reactions
The model file names no subsystems; reactions are grouped by the subsystem or pathway that their identifiers have in BiGG, VMH, KEGG or MetaCyc, so a group may be only a fragment of its pathway.

1. (S)-3-Hydroxybutanoyl-CoA:NADP+ oxidoreductase, EC 1.1.1.157
   NADP + (S)-3-Hydroxybutyryl-CoA ⇌ NADPH + H+ + Acetoacetyl-CoA  (cytosol)
   Genes: THECO_RS08835
Subsystem: Benzoate degradation

1. sn-glycerol 3-phosphate:ubiquinone-8 oxidoreductase, EC 1.1.5.3, 1.1.99.5
   Glycerol-3-phosphate + Ubiquinone-8 → Glycerone-phosphate + Ubiquinol-8  (cytosol)
   Genes: THECO_RS01955 and THECO_RS14795 and THECO_RS14755
2. anaerobic glycerol-3-phosphate dehydrogenase, EC 1.1.5.3, 1.1.99.5
   Glycerol-3-phosphate + 2-Demethylmenaquinone 8 → Glycerone-phosphate + 2-Demethylmenaquinol 8  (cytosol)
   Genes: THECO_RS01955 and THECO_RS14795 and THECO_RS14755
Subsystem: glycerol-3-phosphate to cytochrome bo oxidase electron transfer

1. Lactose galactohydrolase, EC 3.2.1.108, 3.2.1.23
   H2O + LACT ⇌ D-Glucose + Galactose  (cytosol)
   Genes: THECO_RS04480 and THECO_RS03035 and THECO_RS11635 and THECO_RS14365 and THECO_RS02250 and THECO_RS16405 and THECO_RS07505 and THECO_RS13610 and THECO_RS05180
2. Arbutin 6-phosphate glucohydrolase, EC 3.2.1.86
   H2O + Arbutin-6P ⇌ D-glucose-6-phosphate + Quinol  (cytosol)
   Genes: THECO_RS02415
Subsystem: Alternate Carbon Metabolism

1. diphosphate phosphohydrolase, EC 3.6.1.1
   H2O + PPi → 2 Phosphate + H+  (cytosol)
   Genes: THECO_RS17070 or THECO_RS08205
Subsystem: (aminomethyl)phosphonate degradation

1. O3-acetyl-L-serine:thiosulfate 2-amino-2-carboxyethyltransferase (reducing, L-cysteine-forming), EC 2.5.1.47, 2.5.1.49
   H2S2O3 + O-Acetyl-L-serine + trdrd → Acetate + H+ + Sulfite + L-Cysteine + trdox  (cytosol)
   Genes: THECO_RS17865
Subsystem: Cysteine Metabolism

1. ATP:acetate phosphotransferase, EC 2.7.2.1, 2.7.2.15
   ATP + Acetate ⇌ ADP + Acetylphosphate  (cytosol)
   Genes: THECO_RS08830
Subsystem: Taurine and hypotaurine metabolism

1. H2Ot5
   H2O [cytosol] → H2O [extracellular space]
Subsystem: Transport, Vacuolar

1. dihydroorotic acid (menaquinone-8), EC 1.3.3.1
   S-Dihydroorotate + Menaquinone 8 → Orotate + Menaquinol 8  (cytosol)
   Genes: THECO_RS07045
Subsystem: Purine and Pyrimidine Biosynthesis

1. UDP-N-acetyl-D-mannosamine:N-acetyl-beta-D-glucosaminyldiphosphoundecaprenol beta-1,4-N-acetylmannosaminyltransferase, EC 2.4.1.187
   UDP-N-acetyl-D-mannosamine + Undecaprenyl diphospho N-acetyl-glucosamine ⇌ UDP + N-Acetyl-beta-D-mannosaminyl-1,4-N-acetyl-D- glucosaminyldiphosphoundecaprenol  (cytosol)
   Genes: THECO_RS18615
Subsystem: poly(ribitol phosphate) wall teichoic acid biosynthesis I (B. subtilis)

1. FMNH2:NAD+ oxidoreductase, EC 1.5.1.-, 1.5.1.29, 1.5.1.39
   NADH + FMN + 2 H+ → NAD + FMNH2  (cytosol)
   Genes: THECO_RS13985 and THECO_RS11960 and THECO_RS01940
Subsystem: Butirosin and neomycin biosynthesis

1. trans-hexaprenyltranstransferase, EC 2.5.1.-, 2.5.1.30
   Isopentenyldiphosphate + all-trans-Hexaprenyl diphosphate → PPi + H+ + all-trans-Heptaprenyl diphosphate  (cytosol)
   Genes: THECO_RS09080 and THECO_RS09055
Subsystem: Teichoic acid biosynthesis

1. acyl-CoA:sn-glycerol-3-phosphate 1-O-acyltransferase, EC 2.3.1.15
   Glycerol-3-phosphate + strcoa → CoA + 1-octadecanoyl-sn-glycerol 3-phosphate  (cytosol)
   Genes: THECO_RS16450 and THECO_RS09140 and THECO_RS10435
Subsystem: superpathway of phospholipid biosynthesis I (bacteria)

1. Sedoheptulose 1,7-bisphosphate D-glyceraldehyde-3-phosphate-lyase, EC 4.1.2.-, 4.1.2.13
   Sedoheptulose 1,7-bisphosphate ⇌ Glycerone-phosphate + D-Erythrose4-phosphate  (cytosol)
   Genes: THECO_RS05740 and THECO_RS05730 and THECO_RS17200
2. D-Fructose 6-phosphate:D-glyceraldehyde-3-phosphate glycolaldehyde transferase, EC 2.2.1.1
   D-fructose-6-phosphate + Glyceraldehyde3-phosphate ⇌ D-Xylulose5-phosphate + D-Erythrose4-phosphate  (cytosol)
   Genes: (THECO_RS01880 and THECO_RS02980) or THECO_RS06215 or THECO_RS06210
Subsystem: Carbon fixation in photosynthetic organisms

1. Undecaprenyl-diphospho-N-acetylmuramoyl-(N-acetylglucosamine)-, EC 6.3.1.2
   ATP + NH3 + Undecaprenyl-diphospho-N-acetylmuramoyl-(N-acetylglucosamine)-L-alanyl-D-glutamyl-L-lysyl-D-alanyl-D-alanine → ADP + Phosphate + H+ + Undecaprenyl-diphospho-N-acetylmuramoyl-(N-acetylglucosamine)-L-alanyl-D-glutaminyl-L-lysyl-D-alanyl-D-alanine  (cytosol)
   Genes: THECO_RS08545 and THECO_RS13085
Subsystem: Peptidoglycan Metabolism

1. Acylamide aminohydrolase, EC 3.5.1.4
   H2O + Benzamide → NH3 + Benzoate  (cytosol)
   Genes: THECO_RS08780
2. 4-Nitrophenyl phosphate phosphohydrolase, EC 3.1.3.1, 3.1.3.2, 3.1.3.41
   H2O + 4-Nitrophenyl phosphate → Phosphate + PNP  (cytosol)
   Genes: THECO_RS04695
Subsystem: Aminobenzoate degradation

1. 5-Carboxymethyl-2-hydroxymuconate delta2,delta4-2-oxo,delta3-isomerase, EC 5.3.3.10
   5-Carboxymethyl-2-hydroxymuconate ⇌ 5-Carboxy-2-oxohept-3-enedioate  (cytosol)
   Genes: THECO_RS08240
Subsystem: Tyrosine metabolism

1. (R,R)-Butane-2,3-diol:NAD+ oxidoreductase, EC 1.1.1.4
   NAD + BDOH ⇌ NADH + H+ + ACTN  (cytosol)
   Genes: THECO_RS16705
2. rxn02527, EC 1.1.1.-
   NADH + H+ + Butanal ⇌ NAD + n-Butanol  (cytosol)
   Genes: THECO_RS07850
Subsystem: Butanoate metabolism

1. D-Gluconate:NADP+ 5-oxidoreductase, EC 1.1.1.69
   NADP + GLCN ⇌ NADPH + H+ + 5-Dehydrogluconate  (cytosol)
   Genes: THECO_RS08230
Subsystem: L-idonate degradation

1. Superoxide:superoxide oxidoreductase, EC 1.15.1.1
   2 H+ + 2 O2- → O2 + H2O2  (cytosol)
   Genes: THECO_RS14845 or THECO_RS14745
Subsystem: superoxide radicals degradation

1. GTP 7,8-8,9-dihydrolase, EC 3.5.4.16
   H2O + GTP → Formate + H+ + 7,8-Dihydroneopterin 3'-triphosphate  (cytosol)
   Genes: THECO_RS14800
2. 1,4-dihydroxy-2-naphthoate octaprenyltransferase, EC 2.5.1.74
   1-4-Dihydroxy-2-naphthoate + Farnesylfarnesylgeraniol → CO2 + PPi + 2-Demethylmenaquinol 8  (cytosol)
Subsystem: superpathway of chorismate metabolism

1. FAD-dependent malate dehydrogenase, EC 1.1.5.4, 1.1.99.16
   L-Malate + Ubiquinone-8 → Oxaloacetate + Ubiquinol-8  (cytosol)
   Genes: THECO_RS00245
Subsystem: TCA cycle VII (acetate-producers)

1. NADH dehydrogenase (ubiquinone-8 & 3.5 protons), EC 1.6.5.3
   NADH [cytosol] + 4.5 H+ [cytosol] + Ubiquinone-8 [cytosol] ⇌ NAD [cytosol] + 3.5 H+ [extracellular space] + Ubiquinol-8 [cytosol]
   Genes: THECO_RS20755 and THECO_RS18715 and THECO_RS18750 and THECO_RS18720 and THECO_RS18735 and THECO_RS18730 and THECO_RS18755 and THECO_RS18740 and THECO_RS18710 and THECO_RS18705 and THECO_RS18725
Subsystem: Oxidoreduction of electron transfer metabolites

1. Farnesyl diphosphate:Isopentenyl diphosphate farnesyl cistransferase, EC 2.5.1.-
   Isopentenyldiphosphate + Farnesyldiphosphate → PPi + H+ + trans,trans,cis-Geranylgeranyl diphosphate  (cytosol)
   Genes: THECO_RS10065
Subsystem: rubber biosynthesis

1. Phosphoenolpyruvate:glycerone phosphotransferase, EC 2.7.1.121
   Phosphoenolpyruvate + Glycerone ⇌ Pyruvate + Glycerone-phosphate  (cytosol)
   Genes: THECO_RS17655 or THECO_RS17650
Subsystem: glycerol degradation V

1. rxn11040, EC 1.1.1.343, 1.1.1.44
   NAD + 6-Phospho-D-gluconate ⇌ NADH + CO2 + D-Ribulose5-phosphate  (cytosol)
   Genes: THECO_RS10895
Subsystem: heterolactic fermentation

1. F(1)-ATPase, EC 3.6.3.14, 7.1.2.2
   ADP [cytosol] + Phosphate [cytosol] + 4 H+ [extracellular space] ⇌ H2O [cytosol] + ATP [cytosol] + 3 H+ [cytosol]
   Genes: THECO_RS18775 and THECO_RS18785 and THECO_RS18765 and THECO_RS18780 and THECO_RS18770
Subsystem: ATP biosynthesis

1. 6-phospho-beta-glucosidase
   H2O + Salicin-6P → D-glucose-6-phosphate + Saligenin  (cytosol)
   Genes: THECO_RS02415
Subsystem: Carbohydrates and related molecules

1. S-adenosyl-L-methionine:uroporphyrinogen-III C-methyltransferase, EC 2.1.1.107
   S-Adenosyl-L-methionine + UroporphyrinogenIII ⇌ S-Adenosyl-homocysteine + H+ + Precorrin 1  (cytosol)
   Genes: THECO_RS14415 and THECO_RS12495
2. S-adenosyl-L-methionine:precorrin-1 C-methyltransferase, EC 2.1.1.107
   S-Adenosyl-L-methionine + Precorrin 1 ⇌ S-Adenosyl-homocysteine + Precorrin 2  (cytosol)
   Genes: THECO_RS14415 and THECO_RS12495
Subsystem: adenosylcobalamin biosynthesis II (aerobic)

1. alanine racemase, EC 5.1.1.1
   L-Alanine ⇌ D-Alanine  (cytosol)
   Genes: THECO_RS14235
2. D-AlanineD-Alanine ligase (ADP-forming), EC 6.3.2.4
   ATP + 2 D-Alanine → ADP + Phosphate + H+ + Ala-Ala  (cytosol)
Subsystem: D-Alanine metabolism

1. dihydronicotinamide adenine dinucleotide-coenzyme Q reductase, EC 1.6.5.2, 1.6.5.3, 1.6.5.9
   NADH + H+ + Ubiquinone-8 → NAD + Ubiquinol-8  (cytosol)
   Genes: (THECO_RS18495 and THECO_RS13325 and THECO_RS01775) or THECO_RS16885
2. fumarate reductase complex (i.e. FRD, involved in anaerobic respiration, repressed in aerobic respiration), EC 1.3.5.1, 1.3.99.1
   Succinate + Ubiquinone-8 ⇌ Fumarate + Ubiquinol-8  (cytosol)
   Genes: (THECO_RS05120 and THECO_RS13225) or THECO_RS13230 or (THECO_RS13220 and THECO_RS05120 and THECO_RS13225)
Subsystem: aerobic respiration I (cytochrome c)

1. succinyl-CoA:acetoacetate CoA-transferase, EC 2.8.3.5
   Succinyl-CoA + Acetoacetate ⇌ Succinate + Acetoacetyl-CoA  (cytosol)
   Genes: THECO_RS02025 or THECO_RS02020
Subsystem: Synthesis and degradation of ketone bodies

1. geranylgeranyl-diphosphate:isopentenyl-diphosphate transtransferase, EC 2.5.1.81
   Isopentenyldiphosphate + Geranylgeranyl diphosphate → PPi + H+ + pendp  (cytosol)
   Genes: THECO_RS09055 or THECO_RS09080
Subsystem: ophiobolin F biosynthesis

1. UDP-N-acetyl-D-glucosamine:undecaprenyl-phosphate N-acetyl-D-glucosamine phosphotransferase, EC 2.7.8.33
   UDP-N-acetylglucosamine + Undecaprenylphosphate ⇌ UMP + Undecaprenyl diphospho N-acetyl-glucosamine  (cytosol)
   Genes: THECO_RS18610 and THECO_RS17095 and THECO_RS03005
Subsystem: enterobacterial common antigen biosynthesis

1. PPTT, EC 2.5.1.-, 2.5.1.33
   Isopentenyldiphosphate + pendp → PPi + H+ + all-trans-Hexaprenyl diphosphate  (cytosol)
   Genes: THECO_RS09055 or THECO_RS09080
Subsystem: Quinone Biosynthesis

1. ATP:glycerol 3-phosphotransferase, EC 2.7.1.30
   ATP + Glycerol ⇌ ADP + H+ + Glycerol-3-phosphate  (cytosol)
   Genes: THECO_RS06220 and THECO_RS02530
2. Glycerol:NAD+ oxidoreductase, EC 1.1.1.-, 1.1.1.1, 1.1.1.21
   NAD + Glycerol ⇌ NADH + H+ + D-Glyceraldehyde  (cytosol)
   Genes: THECO_RS08055
Subsystem: Glycerolipid metabolism

1. phosphate transport in/out via three Na+ symporter, EC 2.A.58.-.-
   Phosphate [extracellular space] + 3 Na+ [extracellular space] ⇌ Phosphate [cytosol] + 3 Na+ [cytosol]
   Genes: THECO_RS11655
2. calcium transport in/out via proton antiporter, EC 2.A.19.-.-
   Ca2+ [extracellular space] + H+ [cytosol] → Ca2+ [cytosol] + H+ [extracellular space]
Subsystem: Transport, extracellular

1. L-aspartate 1-carboxy-lyase (beta-alanine-forming), EC 4.1.1.11, 4.1.1.15
   L-Aspartate + H+ → CO2 + beta-Alanine  (cytosol)
   Genes: THECO_RS08875
2. (R)-Pantoate:beta-alanine ligase (AMP-forming), EC 6.3.2.1
   ATP + beta-Alanine + Pantoate → PPi + AMP + 2 H+ + PAN  (cytosol)
   Genes: THECO_RS08880
Subsystem: beta-Alanine metabolism

1. O-Succinyl-L-homoserine succinate-lyase (adding cysteine), EC 2.5.1.48
   Succinate + H+ + Cystathionine ⇌ L-Cysteine + O-Succinyl-L-homoserine  (cytosol)
   Genes: THECO_RS13180
Subsystem: Methionine and cysteine metabolism

1. 3-Hydroxy-2-methylpropanoate:NAD+ oxidoreductase, EC 1.1.1.31
   NAD + 3-Hydroxyisobutyrate ⇌ NADH + H+ + 3-Oxo-2-methylpropanoate  (cytosol)
   Genes: THECO_RS08835
2. 3-isopropylmalate dehydrogenase
   NAD + 2-Isopropylmalate → NADH + CO2 + 4MOP  (cytosol)
Subsystem: Valine, leucine, and isoleucine metabolism

1. 2-oxoglutarate synthase (rev), EC 1.2.7.3
   CO2 + H+ + Succinyl-CoA + Reducedferredoxin ⇌ CoA + 2-Oxoglutarate + Oxidizedferredoxin  (cytosol)
   Genes: THECO_RS09835 or THECO_RS09830
Subsystem: Central Metabolism

1. Succinate:(acceptor) oxidoreductase, EC 1.3.99.1
   Fumarate + FADH2 → FAD + Succinate + H+  (cytosol)
   Genes: THECO_RS13230 and THECO_RS13220 and THECO_RS05120 and THECO_RS13225
Subsystem: Carbon fixation pathways in prokaryotes

1. potassium transport out via proton antiport, EC 2.A.37.-.-
   H+ [extracellular space] + K+ [cytosol] ⇌ H+ [cytosol] + K+ [extracellular space]
   Genes: THECO_RS13245 or THECO_RS14990
Subsystem: Channel-type facilitator

1. AMID5, EC 3.5.1.4
   H2O + Acrylamide → NH3 + Acrylate  (cytosol)
   Genes: THECO_RS08780
Subsystem: Styrene degradation

1. adenylate kinase (Inorganic triphosphate)
   AMP + Triphosphate ⇌ ADP + PPi  (cytosol)
   Genes: THECO_RS01460
Subsystem: Nucleotide Metabolism

1. arsenite transporter via uniport
   Arsenite [cytosol] ⇌ Arsenite [extracellular space]
   Genes: THECO_RS08775
Subsystem: arsenic detoxification (mammals)

1. (S)-dihydroorotate:quinone oxidoreductase, EC 1.3.3.1, 1.3.5.2
   S-Dihydroorotate + Ubiquinone-8 → Orotate + Ubiquinol-8  (cytosol)
   Genes: THECO_RS07045
Subsystem: superpathway of histidine, purine, and pyrimidine biosynthesis

1. Potassium uptake, EC 1.A.1.-.-
   K+ [extracellular space] ⇌ K+ [cytosol]
   Genes: THECO_RS03090 and THECO_RS18355
Subsystem: Transport, Outer Membrane Porin

1. Indole-3-acetamide amidohydrolase, EC 3.5.1.4
   H2O + Indole-3-acetamide → NH3 + Indoleacetate  (cytosol)
   Genes: THECO_RS08780
Subsystem: Tryptophan metabolism

1. ATP:Sedoheptulose 7-phosphate 1-phosphotransferase, EC 2.7.1.11
   ATP + Sedoheptulose7-phosphate ⇌ ADP + H+ + Sedoheptulose 1,7-bisphosphate  (cytosol)
   Genes: THECO_RS06925
Subsystem: sedoheptulose bisphosphate bypass

1. D-glucose-6-phosphate:NADP+ 1-oxidoreductase, EC 1.1.1.363, 1.1.1.49
   NADP + D-glucose-6-phosphate ⇌ NADPH + H+ + 6-phospho-D-glucono-1-5-lactone  (cytosol)
   Genes: THECO_RS01885 and THECO_RS03180
Subsystem: pentose phosphate pathway (oxidative branch) I

1. stearoyl-CoA desaturase (n-C18:0CoA -> n-C18:1CoA)
   2 H2O + NADP + Octadecenoyl-CoA → NADPH + O2 + 2 H+ + strcoa  (cytosol)
Subsystem: Fatty Acid Metabolism

1. L-Aspartate-4-semialdehyde hydro-lyase (adding pyruvate and cyclizing), EC 4.2.1.52
   Pyruvate + L-Aspartate4-semialdehyde → 2 H2O + H+ + Dihydrodipicolinate  (cytosol)
Subsystem: L-lysine biosynthesis I

1. glycinamide ribonucleotide transformylase, EC 2.1.2.-
   ATP + Formate + GAR → ADP + Phosphate + H+ + N-Formyl-GAR  (cytosol)
Subsystem: superpathway of purine nucleotides de novo biosynthesis II